De Novo Triacylglycerol Biosynthesis TG(18:1(11Z)/20:4(8Z,11Z,14Z,17Z)/20:3(5Z,8Z,11Z)) (SMP0022068, PW022943)

Organism: Homo sapiens
Category: Metabolic

Summary:
A triglyceride (TG, triacylglycerol, TAG, or triacylglyceride) is an ester derived from glycerol and three fatty acids. Triglycerides are the main constituents of body fat in humans and other animals, as well as vegetable fat. They are also present in the blood to enable the bidirectional transference of adipose fat and blood glucose from the liver, and are a major component of human skin oils. (Wikipedia) De novo biosynthesis of triglycerides is also known as the phosphatidic acid pathway, and it is mainly associated with the liver and adipose tissue. All membrane-localized enzymes are coloured dark green in the image. First, dihydroxyacetone phosphate (or glycerone phosphate) from glycolysis is used by the cytosolic enzyme glycerol-3-phosphate dehydrogenase [NAD(+)] to synthesize sn-glycerol 3-phosphate. Second, the mitochondrial outer membrane enzyme glycerol-3-phosphate acyltransferase esterifies an acyl-group to the sn-1 position of sn-glycerol 3-phosphate to form 1-acyl-sn-glycerol 3-phosphate (lysophosphatidic acid or LPA). The next three steps are localized to the endoplasmic reticulum membrane. The enzyme 1-acyl-sn-glycerol-3-phosphate acyltransferase converts LPA into phosphatidic acid (1,2-diacyl-sn-glycerol 3-phosphate) by esterifying an acyl-group to the sn-2 position of the glycerol backbone. Next, magnesium-dependent phosphatidate phosphatase catalyzes the conversion of phosphatidic acid into diacylglycerol. Last, the enzyme diacylglycerol O-acyltransferase synthesizes triacylglycerol from diacylglycerol and a fatty acyl-CoA.

Proteins:
Glycerol-3-phosphate acyltransferase 1, mitochondrial (GPAM, Q9HCL2); Glycerol-3-phosphate dehydrogenase [NAD(+)], cytoplasmic (GPD1, P21695); 1-acyl-sn-glycerol-3-phosphate acyltransferase alpha (AGPAT1, Q99943); Diacylglycerol O-acyltransferase 1 (DGAT1, O75907); Phosphatidate phosphatase LPIN1 (LPIN1, Q14693)

Metabolites:
Coenzyme A; DG(18:1(11Z)/20:4(8Z,11Z,14Z,17Z)/0:0); Dihydroxyacetone phosphate; Eicosatetraenoyl-CoA; Glycerol 3-phosphate; Hydrogen Ion; LPA(18:1(11Z)/0:0); Meadoyl-CoA; NAD; NADH; PA(18:1(11Z)/20:4(8Z,11Z,14Z,17Z)); Phosphate; TG(18:1(11Z)/20:4(8Z,11Z,14Z,17Z)/20:3(5Z,8Z,11Z)); Water; cis-Vaccenoyl-CoA

Steps:
1. NADH + Dihydroxyacetone phosphate + Hydrogen Ion => NAD + Glycerol 3-phosphate; enzyme: Glycerol-3-phosphate dehydrogenase [NAD(+)], cytoplasmic (GPD1)
2. Glycerol 3-phosphate + cis-Vaccenoyl-CoA => Coenzyme A + LPA(18:1(11Z)/0:0); enzyme: Glycerol-3-phosphate acyltransferase 1, mitochondrial (GPAM)
3. Eicosatetraenoyl-CoA + LPA(18:1(11Z)/0:0) => Coenzyme A + PA(18:1(11Z)/20:4(8Z,11Z,14Z,17Z)); enzyme: 1-acyl-sn-glycerol-3-phosphate acyltransferase alpha (AGPAT1)
4. Water + PA(18:1(11Z)/20:4(8Z,11Z,14Z,17Z)) => DG(18:1(11Z)/20:4(8Z,11Z,14Z,17Z)/0:0) + Phosphate; enzyme: Phosphatidate phosphatase LPIN1 (LPIN1)
5. DG(18:1(11Z)/20:4(8Z,11Z,14Z,17Z)/0:0) + Meadoyl-CoA => Coenzyme A + TG(18:1(11Z)/20:4(8Z,11Z,14Z,17Z)/20:3(5Z,8Z,11Z)); enzyme: Diacylglycerol O-acyltransferase 1 (DGAT1)

Linked pathways:
Glycolysis via Dihydroxyacetone phosphate

References:
PMID 18238778, PMID 21873652, PMID 16214399, PMID 8944226, PMID 24549054, PMID 7772607, PMID 14702039, PMID 17974005